SRR9205691.asm1 (Gibbons-Lab/2021_microbiome_course_data): Pentose phosphate pathway
Organism: an organism or community that the file does not name
12 reactions and 10 genes.
The model file names no subsystems; reactions are grouped by the subsystem or pathway that their identifiers have in BiGG, VMH, KEGG or MetaCyc, so a group may be only a fragment of its pathway.

reaction | equation | compartment | EC | gene rule | PMID
Glucose 6-phosphate dehydrogenase | D-Glucose 6-phosphate + NADP+ <=> 6-phospho-D-glucono-1,5-lactone + H+ + NADPH | cytosol | 1.1.1.363, 1.1.1.49 | - | -
6-phosphogluconolactonase | 6-phospho-D-glucono-1,5-lactone + H2O => 6-Phospho-D-gluconate + H+ | cytosol | 3.1.1.31 | k141_28_56 | -
6-phosphogluconate dehydratase | 6-Phospho-D-gluconate => 2-Dehydro-3-deoxy-D-gluconate 6-phosphate + H2O | cytosol | 4.2.1.12 | k141_41_32 | -
2-dehydro-3-deoxy-phosphogluconate aldolase | 2-Dehydro-3-deoxy-D-gluconate 6-phosphate => Glyceraldehyde 3-phosphate + Pyruvate | cytosol | 4.1.2.14, 4.1.2.55 | - | -
Transaldolase | Glyceraldehyde 3-phosphate + Sedoheptulose 7-phosphate <=> D-Erythrose 4-phosphate + D-Fructose 6-phosphate | cytosol | 2.2.1.2 | k141_8_1 | -
Sedoheptulose 1,7-bisphosphate D-glyceraldehyde-3-phosphate-lyase | Sedoheptulose 1,7-bisphosphate <=> Dihydroxyacetone phosphate + D-Erythrose 4-phosphate | cytosol | 4.1.2.13 | k141_45_293 | -
Transketolase | D-Erythrose 4-phosphate + D-Xylulose 5-phosphate <=> D-Fructose 6-phosphate + Glyceraldehyde 3-phosphate | cytosol | 2.2.1.1 | k141_35_28 | -
Transketolase | Alpha-D-Ribose 5-phosphate + D-Xylulose 5-phosphate <=> Glyceraldehyde 3-phosphate + Sedoheptulose 7-phosphate | cytosol | 2.2.1.1 | k141_35_28 | -
Phosphofructokinase (s7p) | ATP + Sedoheptulose 7-phosphate => ADP + H+ + Sedoheptulose 1,7-bisphosphate | cytosol | 2.7.1.11 | k141_1_85 or k141_31_144 | -
Glucose 6 phosphate isomerase | D-Glucose 6-phosphate <=> Beta D glucose 6 phosphate | cytosol | 5.1.3.15, 5.3.1.9 | k141_1_188 | -
Ribose-5-phosphate isomerase | Alpha-D-Ribose 5-phosphate <=> D-Ribulose 5-phosphate | cytosol | 5.3.1.6 | k141_28_106 | -
Ribulose 5-phosphate 3-epimerase | D-Ribulose 5-phosphate <=> D-Xylulose 5-phosphate | cytosol | 5.1.3.1 | k141_28_77 | -